AGORA2 Escherichia coli P0298942 6: Valine, leucine, and isoleucine metabolism
Organism: Escherichia coli P0298942 6
29 reactions and 29 genes.

- 2 isobutyryl-CoA(4-) + O2 => 2 2-Methylprop-2-enoyl-CoA + 2 H2O in the cytosol. acyl-CoA dehydrogenase (Isobutiryl-CoA) (EC 1.3.8.1), encoded by ECP02989426_RS02900.
- (R)-2,3-Dihydroxy-3-methylbutanoate => 3-methyl-2-oxobutanoate + H2O in the cytosol. dihydroxy-acid dehydratase (2,3-dihydroxy-3-methylbutanoate) (EC 4.2.1.9), encoded by 1116143.3.4419.peg.
- 3-Carboxy-3-hydroxy-4-methylpentanoate + CoA + H+ <=> 3-methyl-2-oxobutanoate + Acetyl-CoA + H2O in the cytosol. 3-methyl-2-oxobutanoate synthase (EC 2.3.3.13, 4.1.3.12), encoded by 1116143.3.399.peg.
- 2-Oxoglutarate + L-valine <=> 3-methyl-2-oxobutanoate + L-glutamate in the cytosol. Valine Transaminase (EC 2.6.1.42, 2.6.1.6), encoded by 1116143.3.4418_18.peg.
- Pyruvate + L-valine <=> 3-methyl-2-oxobutanoate + L-alanine in the cytosol. Valine-pyruvate aminotransferase, reversible (EC 2.6.1.66), encoded by 1116143.3.4201.peg.
- 2-Oxoglutarate + L-isoleucine <=> 3-methyl-2-oxopentanoate + L-glutamate in the cytosol. Isoleucine Transaminase (EC 2.6.1.42), encoded by 1116143.3.4418_18.peg.
- 3-methyl-2-oxopentanoate + CoA + NAD+ => 2-methylbutanoyl-CoA(4-) + CO2 + NADH in the cytosol. 2-oxoisovalerate dehydrogenase (acylating; 3-methyl-2-oxopentanoate) (EC 1.2.1.25), no gene assigned.
- 2 2-methylbutanoyl-CoA(4-) + O2 => 2 2-methylcrotonoyl-CoA(4-) + 2 H2O in the cytosol. (S)-2-methylbutanoyl-CoA:oxygen 2,3-oxidoreductase (EC 1.3.8.1), encoded by ECP02989426_RS02900.
- 2-Oxoglutarate + L-leucine <=> 4-methyl-2-oxopentanoate + L-glutamate in the cytosol. Leucine Transaminase (EC 2.6.1.42, 2.6.1.6, 2.6.1.67), encoded by 1116143.3.4418_18.peg.
- 4-methyl-2-oxopentanoate + CoA + NAD+ <=> CO2 + Isovaleryl-CoA + NADH in the cytosol. 2-oxoisovalerate dehydrogenase (acylating; 4-methyl-2-oxopentaoate) (EC 1.2.1.25), no gene assigned.
- 3-hydroxy-2-methylpropanoate + NAD+ => 2-methyl-3-oxopropanoate + H+ + NADH in the cytosol. 3 hydroxyisobutyrate dehydrogenase (EC 1.1.1.31), encoded by ECP02989426_RS14415 or ECP02989426_RS22660.
- D-erythro-3-Methylmalate + NAD+ => 2-Oxobutanoate + CO2 + NADH in the cytosol. (2R,3S)-3-methylmalate:NAD+ oxidoreductase, encoded by 1116143.3.398.peg.
- 2-Oxobutanoate + Hydroxy ethyl Thiamin diphosphate <=> (S)-2-Aceto-2-hydroxybutanoate + Thiamine diphosphate in the cytosol. (S)-2-Aceto-2-hydroxybutanoate pyruvate-lyase (carboxylating) (EC 2.2.1.6), encoded by 1116143.3.404_6.peg or 1116143.3.405_7.peg or 1116143.3.4324_7.peg or 1116143.3.4325_6.peg or 1116143.3.4416_6.peg or 1116143.3.4417_7.peg.
- (S)-2-Aceto-2-hydroxybutanoate <=> (R)-3-Hydroxy-3-methyl-2-oxopentanoate in the cytosol. (S)-2-Aceto-2-hydroxybutanoate isomerase (EC 1.1.1.86, 5.4.99.3), encoded by ECP02989426_RS22285.
- (R)-2,3-Dihydroxy-3-methylpentanoate + NADP+ <=> (R)-3-Hydroxy-3-methyl-2-oxopentanoate + H+ + NADPH in the cytosol. (R)-2,3-Dihydroxy-3-methylpentanoate:NADP+ oxidoreductase (EC 1.1.1.86), encoded by ECP02989426_RS22285.
- (S)-2-Aceto-2-hydroxybutanoate + H+ + NADPH <=> (R)-2,3-Dihydroxy-3-methylpentanoate + NADP+ in the cytosol. ketol-acid reductoisomerase (2-Acetolactate) (EC 1.1.1.86), encoded by 1116143.3.4422.peg.
- (R)-2,3-Dihydroxy-3-methylpentanoate => 3-methyl-2-oxopentanoate + H2O in the cytosol. Dihydroxy-acid dehydratase (2,3-dihydroxy-3-methylpentanoate) (EC 4.2.1.9), encoded by 1116143.3.4419.peg.
- H+ + Pyruvate + Thiamine diphosphate => CO2 + Hydroxy ethyl Thiamin diphosphate in the cytosol. pyruvatethiamin diphosphate acetaldehydetransferase (EC 2.2.1.6), encoded by ((ECP02989426_RS02030 or ECP02989426_RS22255 or ECP02989426_RS21755) and (ECP02989426_RS22260 or ECP02989426_RS02035 or ECP02989426_RS21750)) or ECP02989426_RS02235.
- (S)-2-Acetolactate + Thiamine diphosphate <=> Hydroxy ethyl Thiamin diphosphate + Pyruvate in the cytosol. 2-Acetolactate pyruvate-lyase (carboxylating) (EC 2.2.1.6), encoded by 1116143.3.404_6.peg or 1116143.3.405_7.peg or 1116143.3.4324_7.peg or 1116143.3.4325_6.peg or 1116143.3.4416_6.peg or 1116143.3.4417_7.peg.
- S-Acetyldihydrolipoamide + Thiamine diphosphate => Hydroxy ethyl Thiamin diphosphate + lipoamide in the cytosol. Lipoamide synthase (EC 1.2.4.1), encoded by ECP02989426_RS02235.
- 3-Carboxy-2-hydroxy-4-methylpentanoate + NAD+ <=> 3-Carboxy-4-methyl-2-oxopentanoate + H+ + NADH in the cytosol. 3-isopropylmalate dehydrogenase (EC 1.1.1.85), encoded by 1116143.3.398.peg.
- 3-Carboxy-4-methyl-2-oxopentanoate + H+ => 4-methyl-2-oxopentanoate + CO2 in the cytosol. 2-Oxo-4-methyl-3-carboxypentanoate decarboxylation (EC 1.1.1.85), no gene assigned.
- 3-Carboxy-2-hydroxy-4-methylpentanoate <=> 2-Isopropylmaleate + H2O in the cytosol. 3-isopropylmalate dehydratase (EC 4.2.1.33), encoded by 1116143.3.396_16.peg or 1116143.3.397_15.peg.
- 2-Isopropylmaleate + H2O <=> 3-Carboxy-3-hydroxy-4-methylpentanoate in the cytosol. 2-isopropylmalate hydratase (EC 4.2.1.33), encoded by 1116143.3.396_16.peg or 1116143.3.397_15.peg.
- (R)-2,3-Dihydroxy-3-methylbutanoate + NADP+ <=> (S)-2-Acetolactate + H+ + NADPH in the cytosol. ketol-acid reductoisomerase (2,3-dihydroxy-3-methylbutanoate) (EC 1.1.1.86), encoded by 1116143.3.4422.peg.
- (S)-2-Acetolactate <=> 2-Oxo-3-hydroxyisovalerate in the cytosol. (S)-2-Acetolactate isomerase (EC 5.4.99.3, 1.1.1.86), encoded by 1116143.3.4422.peg.
- (R)-2,3-Dihydroxy-3-methylbutanoate + NADP+ <=> 2-Oxo-3-hydroxyisovalerate + H+ + NADPH in the cytosol. ketol-acid reductoisomerase (2,3-dihydroxy-3-methylbutanoate) (EC 1.1.1.86), encoded by 1116143.3.4422.peg.
- 2-methylacetoacetyl-CoA(4-) + CoA => Acetyl-CoA + Propanoyl-CoA in the cytosol. 2-Methylacetyl-CoA thiolase (EC 2.3.1.16), encoded by ECP02989426_RS14420 or ECP02989426_RS22655 or ECP02989426_RS13795.
- H+ + (S)-methylmalonyl-CoA(5-) => CO2 + Propanoyl-CoA in the cytosol. Methylmalonyl Coenzyme A Decarboxylase (EC 4.1.1.9), encoded by ECP02989426_RS17255.